One subsystem of Lactobacillus plantarum JDM1 (Tjmoutinho/Lactobacillus), a genome-scale metabolic model of Lactiplantibacillus plantarum JDM1: 3 reactions and 1 gene.
The model file names no subsystems; reactions are grouped by the subsystem or pathway that their identifiers have in BiGG, VMH, KEGG or MetaCyc, so a group may be only a fragment of its pathway.

reaction | equation | compartment | EC | gene rule | PMID
L-Isoleucine:2-oxoglutarate aminotransferase | 2-Oxoglutarate + L-Isoleucine <=> L-Glutamate + 3MOP | cytosol | 2.6.1.42 | 644042_._3_._peg_._2007 | -
L-Valine:2-oxoglutarate aminotransferase | 2-Oxoglutarate + L-Valine <=> L-Glutamate + 3-Methyl-2-oxobutanoate | cytosol | 2.6.1.42, 2.6.1.6 | 644042_._3_._peg_._2007 | -
L-Leucine:2-oxoglutarate aminotransferase | 2-Oxoglutarate + L-Leucine <=> L-Glutamate + 4MOP | cytosol | 2.6.1.42, 2.6.1.6, 2.6.1.67 | 644042_._3_._peg_._2007 | -

Subsystem: Valine, leucine and isoleucine degradation